Ethylbenzene degradation in Azospira oryzae (strain ATCC BAA-33 / DSM 13638 / PS)
Subsystem of Path2Models BMID000000140236, a genome-scale metabolic model of Azospira oryzae (strain ATCC BAA-33 / DSM 13638 / PS). It holds 5 reactions and 6 genes.
The model assigns no subsystems; reactions are grouped by the KEGG pathway of their KEGG reaction, so a group may be only a fragment of its pathway. Arrows are two-way because the pipeline did not curate directions.

- CoA + 3-oxo-3-phenylpropionyl-CoA <=> acetyl-CoA(4-) + benzoyl-CoA in the intracellular. R05506 (EC 2.3.1.-, 2.3.1.16), encoded by Dsui_0317 or MetaCyc_GHAS_325_MONOMER. KEGG R05506.
- H2O + ethylbenzene + an oxidized electron acceptor <=> (S)-1-phenylethanol + AH2 in the intracellular. ethylbenzene:(acceptor) oxidoreductase (EC 1.17.99.2), encoded by MetaCyc_GHAS_143_MONOMER or MetaCyc_GHAS_1177_MONOMER. KEGG R05745.
- H(+) + NADH(2-) + acetophenone <=> (S)-1-phenylethanol + NAD(+) in the intracellular. (S)-1-phenylethanol:NAD+ oxidoreductase (EC 1.1.1.311), encoded by MetaCyc_GHAS_2312_MONOMER. KEGG R05352.
- diphosphate(3-) + AMP + 3-oxo-3-phenylpropionyl-CoA <=> CoA + ATP + 3-oxo-3-phenylpropionate in the intracellular. benzoyl acetate: CoA ligase (EC 6.2.1.-), encoded by MetaCyc_GHAS_1443_MONOMER. KEGG R05452.
- 2 H(+) + 3-oxo-3-phenylpropionate + 2 ADP + 2 phosphate <=> acetophenone + H2O + 2 ATP + bicarbonate in the intracellular. acetophenone:carbon-dioxide ligase (ADP-forming) (EC 6.4.1.8), no gene assigned. KEGG R05453.